AGORA2 Escherichia coli KTE11: Unassigned
Organism: Escherichia coli KTE11
5 reactions and 4 genes.

1. Propanoate:CoA ligase (AMP-forming) irreversible
   ATP + proton + Propionate => Propinol adenylate + Diphosphate  (cytosol)
   Genes: WCO_RS02365

2. Propinol Adenylate:Coa Ligase (AMP-Forming) Ec:6.2.1.17 Ec:6.2.1.1
   Propinol adenylate + Coenzyme A <=> AMP + proton + Propanoyl-CoA  (cytosol)
   Genes: WCO_RS02365
   MetaNetX MNXR5630

3. ATP:(R)-Glycerate 3-Phosphotransferase Ec:2.7.1.31
   ATP + D-glycerate => 3-Phospho-D-glycerate + ADP + proton  (cytosol)
   Genes: WCO_RS19040
   MetaNetX MNXR2756

4. Isocitrate:NADP+ Oxidoreductase (Decarboxylating) Ec:1.1.1.42
   Isocitrate + Nicotinamide adenine dinucleotide phosphate <=> oxalatosuccinate(3-) + proton + Nicotinamide adenine dinucleotide phosphate - reduced  (cytosol)
   Genes: WCO_RS22185 or WCO_RS16255
   KEGG R01899; MetaNetX MNXR105340

5. Oxalosuccinate:NADP+ Oxidoreductase (Decarboxylating) Ec:1.1.1.42
   oxalatosuccinate(3-) + proton => 2-Oxoglutarate + Carbon dioxide  (cytosol)
   Genes: WCO_RS22185 or WCO_RS16255
   KEGG R00268; MetaNetX MNXR105305

Genes: WCO_RS22185, WCO_RS16255, WCO_RS02365, WCO_RS19040